One subsystem of AGORA2 Staphylococcus aureus M0001, a genome-scale metabolic model of Staphylococcus aureus M0001, version 2.01: 11 reactions and 12 genes.

reaction | equation | compartment | EC | gene rule | PMID
adenylsuccinate lyase | N6-(1,2-Dicarboxyethyl)-AMP ⇌ AMP + Fumarate | cytosol | 4.3.2.2 | SWC_RS11300 | -
adenylosuccinate lyase | (S)-2-[5-Amino-1-(5-phospho-D-ribosyl)imidazole-4-carboxamido]succinate ⇌ 5-Amino-1-(5-Phospho-D-ribosyl)imidazole-4-carboxamide + Fumarate | cytosol | 4.3.2.2 | SWC_RS11300 | -
Phosphoribosylaminoimidazolecarboxamide Formyltransferase | 10-Formyltetrahydrofolate + 5-Amino-1-(5-Phospho-D-ribosyl)imidazole-4-carboxamide ⇌ 5-Formamido-1-(5-phospho-D-ribosyl)imidazole-4-carboxamide + 5,6,7,8-Tetrahydrofolate | cytosol | 2.1.2.3 | 1157004.3.1721_12.peg | -
IMP Cyclohydrolase | Water + IMP ⇌ 5-Formamido-1-(5-phospho-D-ribosyl)imidazole-4-carboxamide | cytosol | 2.1.2.3, 3.5.4.10 | 1157004.3.1721_12.peg | -
Glutamine Phosphoribosyldiphosphate Amidotransferase | L-glutamine + Water + 5-Phospho-alpha-D-ribose 1-diphosphate → L-glutamate + Diphosphate + 5-Phospho-beta-D-ribosylamine | cytosol | 2.4.2.14 | 1157004.3.1718.peg | -
phosphoribosylglycinamide synthetase | ATP + Glycine + 5-Phospho-beta-D-ribosylamine → ADP + N1-(5-Phospho-D-ribosyl)glycinamide + proton + hydrogenphosphate | cytosol | 6.3.4.13 | 1157004.3.1722.peg | -
phosphoribosylglycinamide formyltransferase, irreversible | 10-Formyltetrahydrofolate + N1-(5-Phospho-D-ribosyl)glycinamide → N2-Formyl-N1-(5-phospho-D-ribosyl)glycinamide + proton + 5,6,7,8-Tetrahydrofolate | cytosol | 2.1.2.2 | 1157004.3.1720_3.peg | -
Phosphoribosylformylglycinamidine Synthase | ATP + N2-Formyl-N1-(5-phospho-D-ribosyl)glycinamide + L-glutamine + Water → ADP + 2-(Formamido)-N1-(5-phospho-D-ribosyl)acetamidine + L-glutamate + proton + hydrogenphosphate | cytosol | 6.3.5.3 | 1157004.3.1715_7.peg or 1157004.3.1716_6.peg or 1157004.3.1717_5.peg | -
phosphoribosylaminoimidazole synthase | ATP + 2-(Formamido)-N1-(5-phospho-D-ribosyl)acetamidine → ADP + 5-amino-1-(5-phospho-D-ribosyl)imidazole + 2 proton + hydrogenphosphate | cytosol | 6.3.3.1 | 1157004.3.1719_8.peg | -
Phosphoribosylaminoimidazole carboxylase | 5-amino-1-(5-phospho-D-ribosyl)imidazole + ATP + Bicarbonate → 5-amino-1-(5-phospho-D-ribosyl)imidazole-4-carboxylate + ADP + proton + hydrogenphosphate | cytosol | 4.1.1.21 | 1157004.3.1712_22.peg or 1157004.3.1713_15.peg | -
phosphoribosylaminoimidazolesuccinocarboxamide synthase | 5-amino-1-(5-phospho-D-ribosyl)imidazole-4-carboxylate + L-aspartate + ATP → (S)-2-[5-Amino-1-(5-phospho-D-ribosyl)imidazole-4-carboxamido]succinate + ADP + proton + hydrogenphosphate | cytosol | 6.3.2.6 | 1157004.3.1714_10.peg | -

Genes: SWC_RS11300, 1157004.3.1721_12.peg, 1157004.3.1712_22.peg, 1157004.3.1713_15.peg, 1157004.3.1720_3.peg, 1157004.3.1718.peg, 1157004.3.1722.peg, 1157004.3.1719_8.peg, 1157004.3.1714_10.peg, 1157004.3.1715_7.peg, 1157004.3.1716_6.peg, 1157004.3.1717_5.peg

Subsystem: Purine synthesis